39490.0 (lanl/friendlyNets): Butanoate metabolism
Organism: Eubacterium ramulus
6 reactions and 10 genes.
The model file names no subsystems; reactions are grouped by the subsystem or pathway that their identifiers have in BiGG, VMH, KEGG or MetaCyc, so a group may be only a fragment of its pathway.

- Butyryl-CoA + Acetate <-> Butyrate + Acetyl-CoA in the cytosol. Butanoyl-CoA:acetate CoA-transferase (EC 2.8.3.8), encoded by WP_109216984.1 or WP_270367393.1.
- Butanal + NADH + H+ <-> n-Butanol + NAD in the cytosol. rxn02527 (EC 1.1.1.-), encoded by WP_270367345.1 or WP_270363315.1.
- 4-Hydroxybutanoate + NAD <-> 4-Oxobutanoate + NADH + H+ in the cytosol. 4-Hydroxybutanoate:NAD+ oxidoreductase (EC 1.1.1.61, 1.2.1.16), encoded by WP_270366559.1.
- ATP + CoA + Acetoacetate -> PPi + AMP + H+ + Acetoacetyl-CoA in the cytosol. Acetoacetate:CoA ligase (AMP-forming) (EC 6.2.1.16), encoded by WP_270366540.1 or WP_270368277.1.
- 3-Butenoyl-CoA <-> Crotonyl-CoA in the cytosol. Vinylacetyl-CoA delta3-delta2-isomerase (EC 5.3.3.3), encoded by WP_270368278.1.
- Phosphate + Butyryl-CoA <-> Butanoylphosphate + CoA in the cytosol. butanoyl-CoA:phosphate butanoyltransferase (EC 2.3.1.19), encoded by WP_270362759.1 or WP_118701927.1.

Genes: WP_109216984.1, WP_270367393.1, WP_270367345.1, WP_270363315.1, WP_270366559.1, WP_270366540.1, WP_270368277.1, WP_270368278.1, WP_270362759.1, WP_118701927.1